Fructoselysine and Psicoselysine Degradation (SMP0645765, PW686110)

Organism: Bacteroides ovatus ATCC 8483
Category: Metabolite Pathway / Metabolic
Propagated by homology from SMP0002063

Summary
Fructosamines are compounds that result from glycation reactions between a sugar and a primary amine, followed by isomerization via the Amadori rearrangement. In fructoselysine degradation, fructoselysine firstly converts to 1-[(5-Amino-5-carboxypentyl)amino]-1-deoxyfructose by protein frlC, and then 1-[(5-Amino-5-carboxypentyl)amino]-1-deoxyfructose is transformed to fructoselysine-6-phosphate by fructoselysine kinase which is powered by ATP. Fructoselysine-6-phosphate finally degrades to β-D-Glucose 6-phosphate and L-lysine by fructoselysine 6-phosphate deglycase.